Cysteine Metabolism in an organism or community that the file does not name
Subsystem of iAalg (maureencarey/paradigm), a genome-scale metabolic model of an organism or community that the file does not name. It holds 3 reactions.
The model file names no subsystems; reactions are grouped by the subsystem or pathway that their identifiers have in BiGG, VMH, KEGG or MetaCyc, so a group may be only a fragment of its pathway.

1. Alanyl aminopeptidase (cys-gly), EC 3.4.11.1, 3.4.11.2, 3.4.13.18, 3.4.11.23, 3.4.13.-
   Cys Gly + H2O -> L-Cysteine + Glycine  (cytoplasm)

2. Sulfate adenyltransferase, EC 2.7.7.4
   ATP + GTP + H2O + Sulfate -> Adenosine 5'-phosphosulfate + GDP + Phosphate + Diphosphate  (cytoplasm)

3. Adenylyl-sulfate kinase, EC 2.7.1.25
   Adenosine 5'-phosphosulfate + ATP -> ADP + H+ + 3'-Phosphoadenylyl sulfate  (cytoplasm)